161899.3 (emmamglass/ProbioticsAndWomensHealth): Galactose metabolism
Organism: Corynebacterium singulare
8 reactions and 9 genes.
The model file names no subsystems; reactions are grouped by the subsystem or pathway that their identifiers have in BiGG, VMH, KEGG or MetaCyc, so a group may be only a fragment of its pathway.
Identifiers like csx:CSING_02320 are KEGG genes, often of other species, which seem to stand in for this genome's matching genes.

- Stachyose + H2O ⇌ Manninotriose + D-Fructose in the cytosol. Stachyose Fructohydrolase (EC 3.2.1.26), encoded by csx:CSING_02320 or csx:CSING_05485.
- H2O + Sucrose ⇌ D-Fructose + ALPHA-D-GLUCOSE in the cytosol. Sucrose Alpha-Glucohydrolase (EC 3.2.1.10, 3.2.1.20, 3.2.1.26), encoded by csx:CSING_02320 or csx:CSING_05485 or dco:SAMEA4475696_1400.
- Melitose + H2O ⇌ Melibiose + D-Fructose in the cytosol. Raffinose Fructohydrolase (EC 3.2.1.26), encoded by csx:CSING_02320 or csx:CSING_05485.
- UDP-glucose ⇌ UDP-galactose in the cytosol. 4-epimerase (EC 5.1.3.2), encoded by csx:CSING_08000 or csx:CSING_09850.
- D-Galactose 1-phosphate + UDP-glucose ⇌ UDP-galactose + Glucose-1-phosphate in the cytosol. UDPglucose:alpha-D-galactose-1-phosphate uridylyltransferase (EC 2.7.7.12), encoded by pir:VN12_13410.
- UDP-galactose ⇌ UDP-D-galacto-1,4-furanose in the cytosol. UDP-D-galactopyranose furanomutase (EC 5.4.99.9), encoded by csx:CSING_12455.
- D-Tagatose 6-phosphate + ATP ⇌ D-Tagatose 1,6-biphosphate + ADP + H+ in the cytosol. ATP:D-tagatose-6-phosphate 1-phosphotransferase (EC 2.7.1.11, 2.7.1.144, 2.7.1.56), encoded by csx:CSING_06105.
- Galactose + ATP ⇌ ADP + H+ + D-Galactose 1-phosphate in the cytosol. ATP:D-galactose 1-phosphotransferase (EC 2.7.1.6), encoded by csx:CSING_09540.